One subsystem of Streptococcus_ratti_FA-1_=_DSM_20564_SEED_model (opencobra/COBRA.papers), a genome-scale metabolic model of Streptococcus ratti: 13 reactions and 9 genes.
The model file names no subsystems; reactions are grouped by the subsystem or pathway that their identifiers have in BiGG, VMH, KEGG or MetaCyc, so a group may be only a fragment of its pathway.

1. 2 amino 4 hydroxy 6 D erythro 1 2 3 trihydroxypropyl 7 8 dihydropteridine glycolaldehyde lyase, EC 4.1.2.25
   Dihydroneopterin <-> Glycolaldehyde + 6-hydroxymethyl dihydropterin  (cytosol_0)
   Genes: SRA_RS04655

2. ATP 2 amino 4 hydroxy 6 hydroxymethyl 7 8 dihydropteridine 6 pyrophosphotransferase, EC 2.7.6.3
   ATP + 6-hydroxymethyl dihydropterin <-> AMP + H+ + 2-Amino-4-hydroxy-6-hydroxymethyl-7-8-dihydropteridinediphosphate  (cytosol_0)
   Genes: SRA_RS04660

3. 2 amino 4 hydroxy 6 hydroxymethyl 7 8 dihydropteridine diphosphate 4 aminobenzoate 2 amino 4 hydroxydihydropteridine 6 methenyltransferase, EC 2.5.1.15
   ABEE + 2-Amino-4-hydroxy-6-hydroxymethyl-7-8-dihydropteridinediphosphate -> PPi + H+ + Dihydropteroate  (cytosol_0)
   Genes: SRA_RS04650

4. 2 amino 4 hydroxy 6 hydroxymethyl 7 8 dihydropteridine 4 aminobenzoate 2 amino 4 hydroxydihydropteridine 6 methenyltransferase, EC 2.5.1.15
   ABEE + 6-hydroxymethyl dihydropterin <-> H2O + Dihydropteroate  (cytosol_0)
   Genes: SRA_RS04650

5. 7,8-dihydropteroate:L-glutamate ligase (ADP-forming), EC 6.3.2.12, 6.3.2.17
   ATP + L-Glutamate + Dihydropteroate -> ADP + Phosphate + H+ + Dihydrofolate  (cytosol_0)
   Genes: (SRA_RS04640 or SRA_RS03945) and (SRA_RS04640 or SRA_RS03945)

6. 5 6 7 8 tetrahydrobiopterin NAD plus oxidoreductase, EC 1.5.1.34, 1.6.99.7
   NADH + H+ + Dihydrobiopterin <-> NAD + Tetrahydrobiopterin  (cytosol_0)
   Genes: SRA_RS05770 or SRA_RS02655

7. 5 6 7 8 tetrahydrobiopterin NADP plus oxidoreductase, EC 1.5.1.34
   NADPH + H+ + Dihydrobiopterin <-> NADP + Tetrahydrobiopterin  (cytosol_0)
   Genes: SRA_RS02655 or SRA_RS05770

8. chorismate:L-glutamine aminotransferase, EC 2.6.1.85
   L-Glutamine + Chorismate <-> L-Glutamate + ADC  (cytosol_0)
   Genes: SRA_RS00280 or SRA_RS00280

9. Tetrahydrofolate:L-glutamate gamma-ligase (ADP-forming), EC 6.3.2.17
   ATP + L-Glutamate + Tetrahydrofolate -> ADP + Phosphate + H+ + THF-L-glutamate  (cytosol_0)
   Genes: (SRA_RS03945 or SRA_RS04640) and (SRA_RS04640 or SRA_RS03945)

10. GTP 8 9 hydrolase, EC 3.5.4.16
   H2O + GTP -> Formamidopyrimidine nucleoside triphosphate  (cytosol_0)
   Genes: SRA_RS04645

11. formamidopyrimidine nucleoside triphosphate amidohydrolase, EC 3.5.4.16
   H2O + Formamidopyrimidine nucleoside triphosphate <-> Formate + H+ + 2,5-Diaminopyrimidine nucleoside triphosphate  (cytosol_0)
   Genes: SRA_RS04645

12. 2 5 Diaminopyrimidine nucleoside triphosphate mutase, EC 3.5.4.16
   2,5-Diaminopyrimidine nucleoside triphosphate <-> 2,5-Diamino-6-(5'-triphosphoryl-3',4'-trihydroxy-2'-oxopentyl)- amino-4-oxopyrimidine  (cytosol_0)
   Genes: SRA_RS04645

13. 2 Amino 4 hydroxy 6 erythro 1 2 3 trihydroxypropyl dihydropteridine triphosphate hydrolase, EC 3.5.4.16
   2,5-Diamino-6-(5'-triphosphoryl-3',4'-trihydroxy-2'-oxopentyl)- amino-4-oxopyrimidine -> H2O + 7,8-Dihydroneopterin 3'-triphosphate  (cytosol_0)
   Genes: SRA_RS04645

Genes: SRA_RS04650, SRA_RS04655, SRA_RS04645, SRA_RS04660, SRA_RS05770, SRA_RS02655, SRA_RS00280, SRA_RS04640, SRA_RS03945

Subsystem: Folate biosynthesis